KBase model GCF_000495935.2: Reactions with no subsystem (part 2 of 2)
Organism: Elizabethkingia anophelis NUHP1
191 reactions and 192 genes.

reaction | equation | compartment | EC | gene rule | PMID
10-methyl-3-hydroxy-dodecanoyl-ACP hydro-lyase | 10-methyl-3-hydroxy-dodecanoyl-ACP => H2O + 10-methyl-trans-dodec-2-enoyl-ACP | cytosol | 4.2.1.0 | - | -
10-methyl-trans-dodec-2-enoyl-ACP:NAD+ oxidoreductase (A-specific) | NADH + H+ + 10-methyl-trans-dodec-2-enoyl-ACP => NAD + 10-methyl-dodecanoyl-ACP | cytosol | 1.3.1.0 | - | -
10-methyl-dodecanoyl-ACP:malonyl-[acyl-carrier-protein] C-acyltransferase (decarboxylating) | Malonyl-acyl-carrierprotein- + 10-methyl-dodecanoyl-ACP => CO2 + ACP + 12-methyl-3-oxo-tetra-decanoyl-ACP | cytosol | 2.3.1.0 | BD94_RS06650 and BD94_RS08530 and BD94_RS09585 and BD94_RS01670 and BD94_RS06840 | -
12-methyl-3-oxo-tetra-decanoyl-ACP:NADP+ oxidoreductase | NADPH + H+ + 12-methyl-3-oxo-tetra-decanoyl-ACP <=> NADP + 12-methyl-3-hydroxy-tetra-decanoyl-ACP | cytosol | 1.1.1.0 | BD94_RS09310 and BD94_RS08875 and BD94_RS05775 and BD94_RS16160 and BD94_RS11075 and BD94_RS00025 and BD94_RS04450 and BD94_RS13490 and BD94_RS02790 | -
12-methyl-3-hydroxy-tetra-decanoyl-ACP hydro-lyase | 12-methyl-3-hydroxy-tetra-decanoyl-ACP => H2O + 12-methyl-trans-tetra-dec-2-enoyl-ACP | cytosol | 4.2.1.0 | - | -
12-methyl-trans-tetra-dec-2-enoyl-ACP:NAD+ oxidoreductase (A-specific) | NADH + H+ + 12-methyl-trans-tetra-dec-2-enoyl-ACP => NAD + 12-methyl-tetra-decanoyl-ACP | cytosol | 1.3.1.0 | - | -
12-methyl-tetra-decanoyl-ACP:malonyl-[acyl-carrier-protein] C-acyltransferase (decarboxylating) | Malonyl-acyl-carrierprotein- + 12-methyl-tetra-decanoyl-ACP => CO2 + ACP + 14-methyl-3-oxo-hexa-decanoyl-ACP | cytosol | 2.3.1.0 | BD94_RS06650 and BD94_RS08530 and BD94_RS09585 and BD94_RS01670 and BD94_RS06840 | -
14-methyl-3-oxo-hexa-decanoyl-ACP:NADP+ oxidoreductase | NADPH + H+ + 14-methyl-3-oxo-hexa-decanoyl-ACP <=> NADP + 14-methyl-3-hydroxy-hexa-decanoyl-ACP | cytosol | 1.1.1.0 | BD94_RS09310 and BD94_RS08875 and BD94_RS05775 and BD94_RS16160 and BD94_RS11075 and BD94_RS04450 and BD94_RS00025 and BD94_RS13490 and BD94_RS02790 | -
14-methyl-3-hydroxy-hexa-decanoyl-ACP hydro-lyase | 14-methyl-3-hydroxy-hexa-decanoyl-ACP => H2O + 14-methyl-trans-hexa-dec-2-enoyl-ACP | cytosol | 4.2.1.0 | - | -
14-methyl-trans-hexa-dec-2-enoyl-ACP:NAD+ oxidoreductase (A-specific) | NADH + H+ + 14-methyl-trans-hexa-dec-2-enoyl-ACP => NAD + 14-methyl-hexa-decanoyl-ACP | cytosol | 1.3.1.0 | - | -
anteisoheptadecanoyl-lipoteichoic acid synthesis (n=24), linked, N-acetylglucosamine substituted | 24 UDP-N-acetylglucosamine + Anteisoheptadecanoyllipoteichoic acid (n=24), linked, unsubstituted <=> 24 UDP + Anteisoheptadecanoyllipoteichoic acid (n=24), linked, N-acetyl-D-glucosamine | cytosol | 2.7.8.- | BD94_RS16395 | -
citrate hydroxymutase | Citrate <=> Isocitrate | cytosol | 4.2.1.3 | BD94_RS09085 and BD94_RS18965 | -
DNA replication | => DNA replication | cytosol | - | BD94_RS11970 and BD94_RS06745 and BD94_RS11840 and BD94_RS11270 and BD94_RS09940 and BD94_RS11575 and BD94_RS13460 and BD94_RS15800 and BD94_RS05820 and BD94_RS12430 and BD94_RS11265 and BD94_RS05755 and BD94_RS02275 and BD94_RS01000 and BD94_RS10845 and BD94_RS20220 and BD94_RS05455 and BD94_RS18450 and BD94_RS08075 and BD94_RS07945 and BD94_RS06925 and BD94_RS01775 and BD94_RS09575 | -
aminopeptidase | H2O + gly-asp-L <=> Glycine + L-Aspartate | cytosol | 3.4.13.18 | (BD94_RS11765 and BD94_RS09065) or BD94_RS17620 or BD94_RS02875 or BD94_RS05350 or (BD94_RS11110 and BD94_RS14035) or (BD94_RS11110 and BD94_RS14035) | -
Gly-Phe aminopeptidase | H2O + Gly-Phe <=> Glycine + L-Phenylalanine | cytosol | 3.4.11.2 | (BD94_RS11765 and BD94_RS09065) or BD94_RS17620 or BD94_RS02875 or BD94_RS05350 or (BD94_RS11110 and BD94_RS14035) or (BD94_RS11110 and BD94_RS14035) | -
aminopeptidase | H2O + L-alanylglycine <=> Glycine + L-Alanine | cytosol | 3.4.13.18 | (BD94_RS11765 and BD94_RS09065) or BD94_RS17620 or BD94_RS02875 or BD94_RS05350 or (BD94_RS11110 and BD94_RS14035) or (BD94_RS11110 and BD94_RS14035) | -
Gly-Try aminopeptidase | H2O + Gly-Tyr <=> Glycine + L-Tyrosine | cytosol | 3.4.11.2 | (BD94_RS11765 and BD94_RS09065) or BD94_RS17620 or BD94_RS02875 or BD94_RS05350 or (BD94_RS11110 and BD94_RS14035) or (BD94_RS11110 and BD94_RS14035) | -
aminopeptidase | H2O + Gly-Gln <=> Glycine + L-Glutamine | cytosol | 3.4.13.18 | (BD94_RS11765 and BD94_RS09065) or BD94_RS17620 or BD94_RS02875 or BD94_RS05350 or (BD94_RS11110 and BD94_RS14035) or (BD94_RS11110 and BD94_RS14035) | -
Gly-Cys aminopeptidase | H2O + Gly-Cys <=> Glycine + L-Cysteine | cytosol | 3.4.11.2 | (BD94_RS11765 and BD94_RS09065) or BD94_RS17620 or BD94_RS02875 or BD94_RS05350 or (BD94_RS11110 and BD94_RS14035) or (BD94_RS11110 and BD94_RS14035) | -
methionyl aminopeptidase | H2O + gly-glu-L <=> L-Glutamate + Glycine | cytosol | - | (BD94_RS11765 and BD94_RS09065) or BD94_RS17620 or BD94_RS02875 or BD94_RS05350 or (BD94_RS11110 and BD94_RS14035) or (BD94_RS11110 and BD94_RS14035) | -
10-Formyltetrahydrofolate:L-glutamate ligase (ADP-forming) | ATP + L-Glutamate + 10-Formyltetrahydrofolate => ADP + Phosphate + H+ + 10-Formyl-THF-L-glutamate | cytosol | 6.3.2.12, 6.3.2.17 | BD94_RS00490 | -
methionyl aminopeptidase | H2O + ala-L-glu-L <=> L-Glutamate + L-Alanine | cytosol | - | (BD94_RS11765 and BD94_RS09065) or BD94_RS17620 or BD94_RS02875 or BD94_RS05350 or (BD94_RS11110 and BD94_RS14035) or (BD94_RS11110 and BD94_RS14035) | -
4-Hydroxy-L-glutamate:2-oxoglutarate aminotransferase | 2-Oxoglutarate + 4-Hydroxy-L-glutamate <=> L-Glutamate + 4-Hydroxy-2-oxoglutarate | cytosol | 2.6.1.23 | BD94_RS17375 and BD94_RS11230 and BD94_RS11260 and BD94_RS03535 and BD94_RS12975 | -
gamma-glutamyltranspeptidase family protein | L-Glutamate + H+ + L-3-Cyanoalanine => H2O + CO2 + gamma-Glutamyl-3-aminopropiononitrile | cytosol | 2.3.2.2 | BD94_RS06820 | -
methionyl aminopeptidase | H2O + ala-L-Thr-L <=> L-Alanine + L-Threonine | cytosol | - | (BD94_RS11765 and BD94_RS09065) or BD94_RS17620 or BD94_RS02875 or BD94_RS05350 or (BD94_RS11110 and BD94_RS14035) or (BD94_RS11110 and BD94_RS14035) | -
aminopeptidase | H2O + Ala-Gln <=> L-Alanine + L-Glutamine | cytosol | 3.4.13.18 | (BD94_RS11765 and BD94_RS09065) or BD94_RS17620 or BD94_RS02875 or BD94_RS05350 or (BD94_RS11110 and BD94_RS14035) or (BD94_RS11110 and BD94_RS14035) | -
aminopeptidase | H2O + ala-L-asp-L <=> L-Alanine + L-Aspartate | cytosol | 3.4.13.18 | (BD94_RS11765 and BD94_RS09065) or BD94_RS17620 or BD94_RS02875 or BD94_RS05350 or (BD94_RS11110 and BD94_RS14035) or (BD94_RS11110 and BD94_RS14035) | -
aminopeptidase | H2O + Ala-His <=> L-Alanine + L-Histidine | cytosol | 3.4.13.18 | (BD94_RS11765 and BD94_RS09065) or BD94_RS17620 or BD94_RS02875 or BD94_RS05350 or (BD94_RS11110 and BD94_RS14035) or (BD94_RS11110 and BD94_RS14035) | -
methionyl aminopeptidase | H2O + H+ + met-L-ala-L <=> L-Alanine + L-Methionine | cytosol | - | (BD94_RS11765 and BD94_RS09065) or BD94_RS17620 or BD94_RS02875 or BD94_RS05350 or (BD94_RS11110 and BD94_RS14035) or (BD94_RS11110 and BD94_RS14035) | -
aminopeptidase | H2O + Gly-Met <=> Glycine + L-Methionine | cytosol | 3.4.13.18 | (BD94_RS11765 and BD94_RS09065) or BD94_RS17620 or BD94_RS02875 or BD94_RS05350 or (BD94_RS11110 and BD94_RS14035) or (BD94_RS11110 and BD94_RS14035) | -
Gly-Leu aminopeptidase | H2O + Gly-Leu <=> Glycine + L-Leucine | cytosol | 3.4.11.2 | (BD94_RS11765 and BD94_RS09065) or BD94_RS17620 or BD94_RS02875 or BD94_RS05350 or (BD94_RS11110 and BD94_RS14035) or (BD94_RS11110 and BD94_RS14035) | -
methionyl aminopeptidase | H2O + gly-asn-L <=> Glycine + L-Asparagine | cytosol | - | (BD94_RS11765 and BD94_RS09065) or BD94_RS17620 or BD94_RS02875 or BD94_RS05350 or (BD94_RS11110 and BD94_RS14035) or (BD94_RS11110 and BD94_RS14035) | -
Methyltransferase | S-Adenosyl-L-methionine + Tetrahydropteroyltri-L-glutamate => S-Adenosyl-homocysteine + H+ + 5-Methyltetrahydropteroyltri-L-glutamate | cytosol | 2.1.1.- | BD94_RS05195 | -
4-methyl-pentanoyl-ACP:malonyl-[acyl-carrier-protein] C-acyltransferase (decarboxylating) | Malonyl-acyl-carrierprotein- + 4-methyl-pentanoyl-ACP => CO2 + ACP + 6-methyl-3-oxo-heptanoyl-ACP | cytosol | 2.3.1.0 | BD94_RS06650 and BD94_RS08530 and BD94_RS09585 and BD94_RS01670 and BD94_RS06840 | -
6-methyl-3-oxo-heptanoyl-ACP:NADP+ oxidoreductase | NADPH + H+ + 6-methyl-3-oxo-heptanoyl-ACP <=> NADP + 6-methyl-3-hydroxy-heptanoyl-ACP | cytosol | 1.1.1.0 | BD94_RS09310 and BD94_RS08875 and BD94_RS05775 and BD94_RS16160 and BD94_RS11075 and BD94_RS04450 and BD94_RS00025 and BD94_RS13490 and BD94_RS02790 | -
2-Acetolactate carboxy-lyase | H+ + ALCTT => CO2 + ACTN | cytosol | 4.1.1.5 | BD94_RS19440 | -
NAD kinase (dTTP) | NAD + TTP <=> NADP + H+ + dTDP | cytosol | 2.7.1.23 | BD94_RS19505 | -
palmitoyl-lipoteichoic acid synthesis (n=24), linked, N-acetylglucosamine substituted | 24 UDP-N-acetylglucosamine + Palmitoyllipoteichoic acid (n=24), linked, unsubstituted <=> 24 UDP + Palmitoyllipoteichoic acid (n=24), linked, N-acetyl-D-glucosamine | cytosol | 2.7.8.- | BD94_RS16395 | -
methionyl aminopeptidase | H2O + gly-pro-L => Glycine + L-Proline | cytosol | - | (BD94_RS11765 and BD94_RS09065) or BD94_RS17620 or BD94_RS02875 or BD94_RS05350 or (BD94_RS11110 and BD94_RS14035) or (BD94_RS11110 and BD94_RS14035) | -
(S)-2-methylbutanoyl-CoA:oxygen 2,3-oxidoreductase | O2 + 2 2-Methylbutyryl-CoA => 2 H2O + 2 Tiglyl-CoA | cytosol | 1.3.99.2 | BD94_RS12685 or (BD94_RS12050 and BD94_RS09045 and BD94_RS10990) | -
FACOAL150(anteiso) | ATP + CoA + fa4 => PPi + AMP + fa4coa | cytosol | 6.2.1.3 | BD94_RS15215 and BD94_RS16155 and BD94_RS12055 | -
6-methyl-heptanoyl-ACP:malonyl-[acyl-carrier-protein] C-acyltransferase (decarboxylating) | Malonyl-acyl-carrierprotein- + 6-methyl-heptanoyl-ACP => CO2 + ACP + 8-methyl-3-oxo-nonanoyl-ACP | cytosol | 2.3.1.0 | BD94_RS06650 and BD94_RS08530 and BD94_RS09585 and BD94_RS01670 and BD94_RS06840 | -
8-methyl-3-oxo-nonanoyl-ACP:NADP+ oxidoreductase | NADPH + H+ + 8-methyl-3-oxo-nonanoyl-ACP <=> NADP + 8-methyl-3-hydroxy-nonanoyl-ACP | cytosol | 1.1.1.0 | BD94_RS09310 and BD94_RS08875 and BD94_RS05775 and BD94_RS16160 and BD94_RS11075 and BD94_RS04450 and BD94_RS00025 and BD94_RS13490 and BD94_RS02790 | -
anteisopentadecanoyl-lipoteichoic acid synthesis (n=24), linked, N-acetylglucosamine substituted | 24 UDP-N-acetylglucosamine + Anteisopentadecanoyllipoteichoic acid (n=24), linked, unsubstituted <=> 24 UDP + Anteisopentadecanoyllipoteichoic acid (n=24), linked, N-acetyl-D-glucosamine | cytosol | 2.7.8.- | BD94_RS16395 | -
NCAIR synthetase and NCAIR mutase | ATP + H2CO3 + AIR => ADP + Phosphate + H+ + 5'-Phosphoribosyl-4-carboxy-5-aminoimidazole | cytosol | - | BD94_RS15150 and BD94_RS15170 | -
4-amino-5-hydroxymethyl-2-methylpyrimidine synthetase | H2O + AIR <=> 0.5 O2 + Phosphate + H+ + Glycolaldehyde + Toxopyrimidine | cytosol | - | BD94_RS14025 | -
Acetyl-CoA:carbon-dioxide ligase (ADP-forming) | Acetyl-CoA + Carboxybiotin-carboxyl-carrier protein => Malonyl-CoA + Holo-[carboxylase] | cytosol | 6.4.1.2 | BD94_RS19515 and BD94_RS01275 | -
guanylate kinase (GMP:dATP) | H+ + dATP + GMP <=> GDP + dADP | cytosol | - | BD94_RS01885 | -
RNA transcription | => RNA transcription | cytosol | - | BD94_RS03490 and BD94_RS17460 and BD94_RS11175 and BD94_RS18685 and BD94_RS06110 and BD94_RS19345 and BD94_RS17455 and BD94_RS17900 and BD94_RS19705 and BD94_RS01665 | -
Ferrocytochrome-c:oxygen oxidoreductase | O2 + 4 H+ + 4 Cytochrome c2+ <=> 2 H2O + 4 Cytochrome c3+ | cytosol | 1.7.2.1, 1.9.3.1 | (BD94_RS19095 and BD94_RS05435) or (BD94_RS19085 and BD94_RS05430) or (BD94_RS19085 and BD94_RS05430) | -
aldehyde dehydrogenase (aminoacetaldehyde, NAD) | H2O + NAD + Aminoacetaldehyde => NADH + Glycine + 2 H+ | cytosol | - | BD94_RS15110 | -
aminopeptidase | H2O + Ala-Leu => L-Alanine + L-Leucine | cytosol | 3.4.13.18 | (BD94_RS11765 and BD94_RS09065) or BD94_RS17620 or BD94_RS02875 or BD94_RS05350 or (BD94_RS11110 and BD94_RS14035) or (BD94_RS11110 and BD94_RS14035) | -
FACOAL170(anteiso) | ATP + CoA + fa12 => PPi + AMP + fa12coa | cytosol | 6.2.1.3 | BD94_RS15215 and BD94_RS16155 and BD94_RS12055 | -
Protein biosynthesis | => Protein biosynthesis | cytosol | - | BD94_RS01780 and BD94_RS01240 and BD94_RS18020 and BD94_RS12215 and BD94_RS18120 and BD94_RS14185 and BD94_RS12225 and BD94_RS01410 and BD94_RS18015 and BD94_RS17990 and BD94_RS00960 and BD94_RS02080 and BD94_RS16510 and BD94_RS18105 and BD94_RS08335 and BD94_RS17985 and BD94_RS12220 and BD94_RS18025 and BD94_RS12000 and BD94_RS17905 and BD94_RS01115 and BD94_RS18005 and BD94_RS01245 and BD94_RS17945 and BD94_RS17910 and BD94_RS01005 and BD94_RS01855 and BD94_RS18010 and BD94_RS17895 and BD94_RS01235 and BD94_RS01380 and BD94_RS16545 and BD94_RS01540 and BD94_RS01345 and BD94_RS18230 and BD94_RS02030 and BD94_RS17930 and BD94_RS01280 and BD94_RS18115 and BD94_RS17950 and BD94_RS17915 and BD94_RS19115 and BD94_RS17970 and BD94_RS05780 and BD94_RS12745 and BD94_RS17935 and BD94_RS02865 and BD94_RS12425 and BD94_RS12585 and BD94_RS17955 and BD94_RS11640 and BD94_RS05315 and BD94_RS12730 and BD94_RS02035 and BD94_RS01440 and BD94_RS06750 and BD94_RS17975 and BD94_RS00275 and BD94_RS16570 and BD94_RS17960 and BD94_RS17980 and BD94_RS12740 and BD94_RS06215 and BD94_RS01860 and BD94_RS01685 and BD94_RS17995 and BD94_RS17965 and BD94_RS01865 and BD94_RS18000 and BD94_RS17940 and BD94_RS00280 | -
12-methyl-tridecanoyl-ACP:malonyl-[acyl-carrier-protein] C-acyltransferase (decarboxylating) | Malonyl-acyl-carrierprotein- + 12-methyl-tridecanoyl-ACP => CO2 + ACP + 14-methyl-3-oxo-pentadecanoyl-ACP | cytosol | 2.3.1.0 | BD94_RS06650 and BD94_RS08530 and BD94_RS09585 and BD94_RS01670 and BD94_RS06840 | -
14-methyl-3-oxo-pentadecanoyl-ACP:NADP+ oxidoreductase | NADPH + H+ + 14-methyl-3-oxo-pentadecanoyl-ACP <=> NADP + 14-methyl-3-hydroxy-pentadecanoyl-ACP | cytosol | 1.1.1.0 | BD94_RS09310 and BD94_RS08875 and BD94_RS05775 and BD94_RS16160 and BD94_RS11075 and BD94_RS00025 and BD94_RS04450 and BD94_RS13490 and BD94_RS02790 | -
acyl-CoA dehydrogenase (decanoyl-CoA) | NADH + H+ + (2E)-Decenoyl-CoA => NAD + Decanoyl-CoA | cytosol | - | BD94_RS12685 | -
ATP:D-fructose 6-phosphotransferase | ATP + D-Fructose <=> ADP + H+ + D-fructose-6-phosphate | cytosol | 2.7.1.1, 2.7.1.4 | BD94_RS00935 | -
D-mannose-6-phosphate aldose-ketose-isomerase | D-mannose-6-phosphate <=> D-fructose-6-phosphate | cytosol | 5.3.1.8 | BD94_RS18545 | -
D-glucose-6-phosphate aldose-ketose-isomerase | D-glucose-6-phosphate <=> D-fructose-6-phosphate | cytosol | 5.3.1.9 | BD94_RS19165 | -
2-Acetolactate methylmutase | ALCTT <=> 2-Oxo-3-hydroxyisovalerate | cytosol | 5.4.99.3 | BD94_RS16785 | -
3-Oxooctodecanoyl-ACP:malonyl-[acyl-carrier-protein] C-acyltransferase (decarboxylating) | hexadecanoyl-acp + Malonyl-acyl-carrierprotein- => CO2 + ACP + 3-Oxooctodecanoyl-ACP | cytosol | 2.3.1.0 | BD94_RS06650 and BD94_RS08530 and BD94_RS09585 and BD94_RS01670 and BD94_RS06840 | -
3-Hydroxyoctodecanoyl-ACP:NADP+ oxidoreductase | NADPH + H+ + 3-Oxooctodecanoyl-ACP <=> NADP + 3-Hydroxyoctodecanoyl-ACP | cytosol | 1.1.1.0 | BD94_RS09310 and BD94_RS08875 and BD94_RS05775 and BD94_RS16160 and BD94_RS11075 and BD94_RS00025 and BD94_RS04450 and BD94_RS13490 and BD94_RS02790 | -
isopentadecanoyl-lipoteichoic acid synthesis (n=24), linked, N-acetylglucosamine substituted | 24 UDP-N-acetylglucosamine + Isopentadecanoyllipoteichoic acid (n=24), linked, unsubstituted <=> 24 UDP + Isopentadecanoyllipoteichoic acid (n=24), linked, N-acetyl-D-glucosamine | cytosol | 2.7.8.- | BD94_RS16395 | -
rxn04132 | H2O + 5-Hydroxyisourate => CO2 + H+ + (R)-Allantoin | cytosol | - | - | -
isoheptadecanoyl-lipoteichoic acid synthesis (n=24), linked, N-acetylglucosamine substituted | 24 UDP-N-acetylglucosamine + Isoheptadecanoyllipoteichoic acid (n=24), linked, unsubstituted <=> 24 UDP + Isoheptadecanoyllipoteichoic acid (n=24), linked, N-acetyl-D-glucosamine | cytosol | 2.7.8.- | BD94_RS16395 | -
FACOAL140(ISO) | ATP + CoA + fa1 => PPi + AMP + fa1coa | cytosol | 6.2.1.3 | BD94_RS15215 and BD94_RS16155 and BD94_RS12055 | -
beta-glucosidase (methyl-alpha-D-glucoside) | H2O + alpha-Methyl-D-glucoside <=> D-Glucose + Methanol | cytosol | 3.2.1.21 | BD94_RS13625 and BD94_RS15460 and BD94_RS05645 and BD94_RS13760 | -
beta-glucosidase | H2O + beta-Methylglucoside <=> D-Glucose + Methanol | cytosol | 3.2.1.21 | BD94_RS13625 and BD94_RS15460 and BD94_RS05645 and BD94_RS13760 | -
Nitrous-oxide:(acceptor) oxidoreductase (NO-forming) | Quinol + 2 NO <=> H2O + Chinone + Nitrous oxide | cytosol | 1.7.99.7 | BD94_RS04920 | -
Glycerone phosphate phosphohydrolase (alkaline optimum) | H2O + Glycerone-phosphate => Phosphate + Glycerone | cytosol | 3.1.3.1, 3.1.3.2 | BD94_RS12350 and BD94_RS08755 and BD94_RS03700 | -
FACOAL170(ISO) | ATP + CoA + fa11 => PPi + AMP + fa11coa | cytosol | 6.2.1.3 | BD94_RS15215 and BD94_RS16155 and BD94_RS12055 | -
stearoyl-lipoteichoic acid synthesis (n=24), linked, N-acetylglucosamine substituted | 24 UDP-N-acetylglucosamine + Stearoyllipoteichoic acid (n=24), linked, unsubstituted <=> 24 UDP + Stearoyllipoteichoic acid (n=24), linked, N-acetyl-D-glucosamine | cytosol | 2.7.8.- | BD94_RS16395 | -
FACOAL150(ISO) | ATP + CoA + fa3 => PPi + AMP + fa3coa | cytosol | 6.2.1.3 | BD94_RS15215 and BD94_RS16155 and BD94_RS12055 | -
Dihydrolipoamide:NAD+ oxidoreductase | NAD + Dihydrolipoamide <=> NADH + H+ + Lipoamide | cytosol | 1.8.1.4 | BD94_RS11890 or BD94_RS11890 or (BD94_RS12550 and BD94_RS04515) | -
isohexadecanoyl-lipoteichoic acid synthesis (n=24), linked, N-acetylglucosamine substituted | 24 UDP-N-acetylglucosamine + Isohexadecanoyllipoteichoic acid (n=24), linked, unsubstituted <=> 24 UDP + Isohexadecanoyllipoteichoic acid (n=24), linked, N-acetyl-D-glucosamine | cytosol | 2.7.8.- | BD94_RS16395 | -
1,4-alpha-glucan-branching enzyme | Phosphate + Glycogen <=> Glucose-1-phosphate + glycogen(n-1) | cytosol | - | BD94_RS05975 | -
acyl-CoA dehydrogenase (dodecanoyl-CoA) | NADH + H+ + (2E)-Dodecenoyl-CoA => NAD + Lauroyl-CoA | cytosol | - | BD94_RS12685 | -
rxn04133 | H2O + 5-Hydroxyisourate => CO2 + H+ + Allantoin | cytosol | - | - | -
Nomega,Nomega'-dimethyl-L-arginine dimethylamidohydrolase | H2O + NG,NG-Dimethyl-L-arginine => Citrulline + (CH3)2NH | cytosol | 3.5.3.18 | BD94_RS17875 | -
Acetamide amidohydrolase | H2O + Acetamide => NH3 + Acetate | cytosol | 3.5.1.4 | BD94_RS19910 | -
8-methyl-nonanoyl-ACP:malonyl-[acyl-carrier-protein] C-acyltransferase (decarboxylating) | Malonyl-acyl-carrierprotein- + 8-methyl-nonanoyl-ACP => CO2 + ACP + 10-methyl-3-oxo-undecanoyl-ACP | cytosol | 2.3.1.0 | BD94_RS06650 and BD94_RS08530 and BD94_RS09585 and BD94_RS01670 and BD94_RS06840 | -
10-methyl-3-oxo-undecanoyl-ACP:NADP+ oxidoreductase | NADPH + H+ + 10-methyl-3-oxo-undecanoyl-ACP <=> NADP + 10-methyl-3-hydroxy-undecanoyl-ACP | cytosol | 1.1.1.0 | BD94_RS09310 and BD94_RS08875 and BD94_RS05775 and BD94_RS16160 and BD94_RS11075 and BD94_RS00025 and BD94_RS04450 and BD94_RS13490 and BD94_RS02790 | -
myristoyl-lipoteichoic acid synthesis (n=24), linked, N-acetylglucosamine substituted | 24 UDP-N-acetylglucosamine + Myristoyllipoteichoic acid (n=24), linked, unsubstituted <=> 24 UDP + Myristoyllipoteichoic acid (n=24), linked, N-acetyl-D-glucosamine | cytosol | 2.7.8.- | BD94_RS16395 | -
protein-dithiol:NADP+ oxidoreductase | NADP + Protein dithiol <=> NADPH + H+ + Protein disulfide | cytosol | 1.8.1.8 | BD94_RS01405 | -
2-Methylpropanoyl-CoA:oxygen 2,3-oxidoreductase | O2 + 2 Isobutyryl-CoA => 2 H2O + 2 Methacrylyl-CoA | cytosol | 1.3.99.2 | BD94_RS12050 and BD94_RS09045 and BD94_RS10990 | -
isotetradecanoyl-lipoteichoic acid synthesis (n=24), linked, N-acetylglucosamine substituted | 24 UDP-N-acetylglucosamine + Isotetradecanoyllipoteichoic acid (n=24), linked, unsubstituted <=> 24 UDP + Isotetradecanoyllipoteichoic acid (n=24), linked, N-acetyl-D-glucosamine | cytosol | 2.7.8.- | BD94_RS16395 | -
palmitoyl-1-acylglycerol-3-phosphate O-acyltransferase | Palmitoyl-CoA + 1-hexadecanoyl-sn-glycerol 3-phosphate => CoA + 1,2-dihexadecanoyl-sn-glycerol 3-phosphate | cytosol | 2.3.1.51 | BD94_RS16840 | -
10-methyl-undecanoyl-ACP:malonyl-[acyl-carrier-protein] C-acyltransferase (decarboxylating) | Malonyl-acyl-carrierprotein- + 10-methyl-undecanoyl-ACP => CO2 + ACP + 12-methyl-3-oxo-tridecanoyl-ACP | cytosol | 2.3.1.0 | BD94_RS06650 and BD94_RS08530 and BD94_RS09585 and BD94_RS01670 and BD94_RS06840 | -
12-methyl-3-oxo-tridecanoyl-ACP:NADP+ oxidoreductase | NADPH + H+ + 12-methyl-3-oxo-tridecanoyl-ACP <=> NADP + 12-methyl-3-hydroxy-tridecanoyl-ACP | cytosol | 1.1.1.0 | BD94_RS09310 and BD94_RS08875 and BD94_RS05775 and BD94_RS16160 and BD94_RS11075 and BD94_RS04450 and BD94_RS00025 and BD94_RS13490 and BD94_RS02790 | -
rxn12008 | Isopentenyldiphosphate + all-trans-Heptaprenyl diphosphate => PPi + H+ + Farnesylfarnesylgeraniol | cytosol | 2.5.1.- | - | -
2-octaprenyl-6-methoxyphenol hydroxylase | O2 + 2-Octaprenyl-6-methoxyphenol => H2O + 2-Octaprenyl-6-methoxy-1,4-benzoquinone | cytosol | - | - | -
peptide-methionine:thioredoxin-disulfide S-oxidoreductase | H2O + trdox + Peptide-L-methionine <=> trdrd + Peptide-L-methionine (R)-S-oxide | cytosol | 1.8.4.12 | BD94_RS19630 and BD94_RS13720 and BD94_RS04345 | -
hydrogen peroxide reductase (thioredoxin) | H2O2 + trdrd => 2 H2O + trdox | cytosol | 1.11.1.- | BD94_RS11215 and BD94_RS00530 and BD94_RS07205 and BD94_RS01925 | -
2-Acetolactate pyruvate-lyase (carboxylating) | TPP + ALCTT <=> Pyruvate + 2-Hydroxyethyl-ThPP | cytosol | 2.2.1.6 | BD94_RS16790 and BD94_RS16795 | -
(S)-2-Aceto-2-hydroxybutanoate pyruvate-lyase (carboxylating) | 2-Oxobutyrate + 2-Hydroxyethyl-ThPP <=> TPP + 2-Aceto-2-hydroxybutanoate | cytosol | 2.2.1.6 | BD94_RS16790 and BD94_RS16795 | -